Path2Models BMID000000141979: Glycerolipid metabolism
Organism: Mycoplasma fermentans (strain M64)
6 reactions and 7 genes.
The model assigns no subsystems; reactions are grouped by the KEGG pathway of their KEGG reaction, so a group may be only a fragment of its pathway. Arrows are two-way because the pipeline did not curate directions.

reaction | equation | compartment | EC | gene rule | PMID
MNXR7806_i: acyl-CoA:1-acyl-sn-glycerol-3-phosphate 2-O-acyltransferase | a 1,2-diacylglycerol-3-phosphate + CoA <=> 1-acyl-sn-glycerol 3-phosphate + acyl-CoA | intracellular | 2.3.1.51 | MfeM64YM_0137 or MetaCyc_GH8M_144_MONOMER | -
MNXR6027_i: acyl-CoA:sn-glycerol-3-phosphate 1-O-acyltransferase | CoA + 1-acyl-sn-glycerol 3-phosphate <=> acyl-CoA + sn-glycerol 3-phosphate(2-) | intracellular | 2.3.1.15 | MfeM64YM_0430 or MfeM64YM_0627 or MetaCyc_GH8M_447_MONOMER | -
MNXR2771_i: ATP:glycerol 3-phosphotransferase | H(+) + sn-glycerol 3-phosphate(2-) + ADP <=> ATP + alditol | intracellular | 2.7.1.30 | - | -
MNXR26352_i: 1-acylglycerol acylhydrolase | H2O + a monoacylglycerol <=> H(+) + fatty acid anion + alditol | intracellular | 3.1.1.23, 3.1.1.79 | - | -
MNXR32817_i: triacylglycerol acylhydrolase | H2O + a triacylglycerol <=> H(+) + 1,2-diacyl-sn-glycerol + fatty acid anion | intracellular | 3.1.1.3, 3.1.1.34, 3.1.1.79 | MetaCyc_GH8M_48_MONOMER | -
MNXR1537_i: ATP:glycerone phosphotransferase | H(+) + ADP + glycerone phosphate <=> ATP + glycerone | intracellular | 2.7.1.29 | MetaCyc_GH8M_646_MONOMER | -